Path2Models BMID000000140493: Biosynthesis of ansamycins
Organism: Methanocaldococcus jannaschii (strain ATCC 43067 / DSM 2661 / JAL-1 / JCM 10045 / NBRC 100440)
1 reaction and 2 genes.
The model assigns no subsystems; reactions are grouped by the KEGG pathway of their KEGG reaction, so a group may be only a fragment of its pathway. Arrows are two-way because the pipeline did not curate directions.

- sedoheptulose 7-phosphate(2-) + 1-deoxy-1-imino-D-erythrose 4-phosphate <-> 3-amino-3-deoxy-D-fructose 6-phosphate + D-ribose 5-phosphate in the intracellular. sedoheptulose-7-phosphate:D-glyceraldehyde-3-phosphate glycolaldehydetransferase (EC 2.2.1.-, 2.2.1.1), encoded by MJ_RS03575 or MJ_RS03585.

Genes: MJ_RS03575, MJ_RS03585